One subsystem of KBase model GCF_000023465.1, a genome-scale metabolic model of Zunongwangia profunda SM-A87: 3 reactions and 3 genes.
The model file names no subsystems; reactions are grouped by the subsystem or pathway that their identifiers have in BiGG, VMH, KEGG or MetaCyc, so a group may be only a fragment of its pathway.

1. UDP-N-acetylmuramate:L-alanine ligase (ADP-forming), EC 6.3.2.8
   ATP + L-Alanine + UDP-MurNAc => ADP + Phosphate + H+ + UDP-N-acetylmuramoyl-L-alanine  (cytosol)
   Genes: murC

2. UDP-N-acetylmuramoyl-L-alanine:D-glutamate ligase(ADP-forming), EC 6.3.2.9
   ATP + D-Glutamate + UDP-N-acetylmuramoyl-L-alanine => ADP + Phosphate + H+ + UDP-N-acetylmuramoyl-L-alanyl-D-glutamate  (cytosol)
   Genes: murD

3. glutamate racemase, EC 5.1.1.3
   L-Glutamate <=> D-Glutamate  (cytosol)
   Genes: murI

Subsystem: D-Glutamine and D-glutamate metabolism